Ribosome biogenesis in eukaryotes - Mycobacterium canettii CIPT 140070008
KEGG pathway mcv03008
Organism: Mycobacterium canettii CIPT 140070008 (Prokaryotes > Bacteria > Actinomycetota > Mycobacterium)
Projected from a reference pathway through KEGG orthologs, so not all of it need apply to this organism.
Class: Genetic Information Processing > Translation

Genes:
- rnc (BN43_40633): Putative ribonuclease III Rnc (RNAse III) [K03685; EC 3.1.26.3]
- orn (BN43_40178): Oligoribonuclease Orn [K13288; EC 3.1.-.-]
